Oxidative Phosphorylation in Lactiplantibacillus plantarum WCFS1
Subsystem of community_model_Steady_com (Aruldoss-Immanuel/Community_model), a genome-scale metabolic model of Lactiplantibacillus plantarum WCFS1. It holds 52 reactions and 103 genes.
The model file names no subsystems; reactions are grouped by the subsystem or pathway that their identifiers have in BiGG, VMH, KEGG or MetaCyc, so a group may be only a fragment of its pathway.

- sn-Glycerol 3-phosphate + Ubiquinone-8 → Dihydroxyacetone phosphate + Ubiquinol-8 in the cytosol. Glycerol-3-phosphate dehydrogenase (ubiquinone-8), encoded by (b2243 and b2242 and b2241) or b3426.
- Gamma-butyrobetainyl-CoA + L-Carnitine ⇌ L-Carnitinyl-CoA + Gamma-butyrobetaine in the cytosol. Gamma-butyrobetainyl-CoA: carnitine CoA transferase (EC 2.8.3.21), encoded by b0038.
- Crotonobetainyl-CoA + L-Carnitine ⇌ L-Carnitinyl-CoA + crotonobetaine in the cytosol. Crotonobetainyl-CoA: carnitine CoA transferase (EC 2.8.3.21), encoded by b0038.
- L-Carnitinyl-CoA ⇌ Crotonobetainyl-CoA + H2O in the cytosol. Carnityl-CoA dehydratse (EC 4.2.1.149), encoded by b0036.
- L-Carnitinyl-CoA ⇌ D-carnitinyl-CoA in the cytosol. Carnitine-CoA racemase, encoded by b0036.
- ATP + CoA + crotonobetaine → ADP + Crotonobetainyl-CoA + Phosphate in the cytosol. Crotonobetaine-CoA Ligase, encoded by b0037.
- H+ + NADPH + Oxidized thioredoxin → NADP+ + Reduced thioredoxin in the cytosol. Thioredoxin reductase (NADPH) (EC 1.8.1.9, 1.6.4.5), encoded by (b0888 and b3781) or (b2582 and b0888).
- NAD+ + NADPH → NADH + NADP+ in the cytosol. NAD transhydrogenase (EC 1.6.1.3, 1.6.1.2, 1.6.1.1), encoded by b3962.
- H+ + NADH + Ubiquinone-8 → NAD+ + Ubiquinol-8 in the cytosol. NADH dehydrogenase (ubiquinone-8 ), encoded by b1109 or b0046 or b3713 or b1004.
- 2 H+ [periplasm] + NADH [cytosol] + NADP+ [cytosol] → 2 H+ [cytosol] + NAD+ [cytosol] + NADPH [cytosol]. NAD(P) transhydrogenase (periplasm) (EC 1.6.1.1), encoded by b1602 and b1603.
- ADP [cytosol] + 4 H+ [periplasm] + Phosphate [cytosol] ⇌ ATP [cytosol] + H2O [cytosol] + 3 H+ [cytosol]. ATP synthase (four protons for one ATP) (periplasm) (EC 3.6.3.14), encoded by (b3739 and b3731 and b3733 and b3735 and b3734 and b3732 and b3738 and b3736 and b3737) or (b3731 and b3733 and b3735 and b3734 and b3732 and b3738 and b3736 and b3737).
- D-Glucose [periplasm] + H2O [periplasm] + Ubiquinone-8 [cytosol] → D-Gluconate [periplasm] + H+ [periplasm] + Ubiquinol-8 [cytosol]. Glucose dehydrogenase (ubiquinone-8 as acceptor) (periplasm), encoded by b0124 or b0837.
- 2 H+ [cytosol] + 0.5 O2 [cytosol] + Ubiquinol-8 [cytosol] → H2O [cytosol] + 2 H+ [periplasm] + Ubiquinone-8 [cytosol]. Cytochrome oxidase bd (ubiquinol-8: 2 protons) (periplasm), encoded by (b0978 and b0979) or (b0734 and b0733 and b4515).
- L-Lactate + Ubiquinone-8 → Pyruvate + Ubiquinol-8 in the cytosol. L-Lactate dehydrogenase (ubiquinone) (EC 1.1.2.3), encoded by (b0308 and b0306 and b0307) or b3605.
- H2O + Pyruvate + Ubiquinone-8 → Acetate + CO2 + Ubiquinol-8 in the cytosol. Pyruvate oxidase, encoded by b0871.
- H+ + NADPH + Ubiquinone-8 → NADP+ + Ubiquinol-8 in the cytosol. NADPH Quinone Reductase (Ubiquinone-8), encoded by b3028.
- ATP + Diphosphate → ADP + Inorganic triphosphate in the cytosol. Polyphosphate kinase, encoded by b2501.
- ATP + Phosphate → ADP + Diphosphate in the cytosol. Polyphosphate kinase, encoded by b2501.
- 2 H+ [cytosol] + Nitrate [cytosol] + Ubiquinol-8 [cytosol] → H2O [cytosol] + 2 H+ [periplasm] + Nitrite [cytosol] + Ubiquinone-8 [cytosol]. Nitrate reductase (Ubiquinol-8) (periplasm), encoded by (b1467 and b1468 and b1466 and b1465) or (b1224 and b1227 and b1226 and b1225).
- 5 H+ + 3 NADH + Nitrite → 2 H2O + 3 NAD+ + Ammonium in the cytosol. Nitrite Reductase (NADH) (EC 1.7.1.4, 1.7.1.15), encoded by b3366 and b3365.
- D-Lactate + Ubiquinone-8 → Pyruvate + Ubiquinol-8 in the cytosol. D-lactate dehydrogenase, encoded by b2133.
- 2 O2 + Ubiquinol-8 → 2 H+ + 2 Superoxide anion + Ubiquinone-8 in the cytosol. Quinol monooxygenase (Ubiquinol-8), encoded by b3029.
- H2 [cytosol] + 2 H+ [cytosol] + Ubiquinone-8 [cytosol] → 2 H+ [periplasm] + Ubiquinol-8 [cytosol]. Hydrogenase (ubiquinone-8: 2 protons) (periplasm), encoded by (b0973 and b0974 and b0972) or (b2994 and b2997 and b2996 and b2995) or (b2722 and b2723 and b2724 and b2720 and b2721 and b2719).
- 4 H+ [cytosol] + 0.5 O2 [cytosol] + Ubiquinol-8 [cytosol] → H2O [cytosol] + 4 H+ [periplasm] + Ubiquinone-8 [cytosol]. Cytochrome oxidase bo3 (ubiquinol-8: 4 protons) (periplasm), encoded by b0432 and b0431 and b0429 and b0430.
- Ubiquinone-8 + Succinate → Fumarate + Ubiquinol-8 in the cytosol. Succinate dehydrogenase (irreversible), encoded by b0721 and b0722 and b0723 and b0724.
- 4 H+ [cytosol] + NADH [cytosol] + Ubiquinone-8 [cytosol] → 3 H+ [periplasm] + NAD+ [cytosol] + Ubiquinol-8 [cytosol]. NADH dehydrogenase (ubiquinone-8 & 3 protons) (periplasm) (EC 1.6.5.3), encoded by b2279 and b2277 and b2284 and b2282 and b2278 and b2288 and b2276 and b2287 and b2283 and b2281 and b2286 and b2280 and b2285.
- ATP + CoA + D-Carnitine → ADP + D-carnitinyl-CoA + Phosphate in the cytosol. D-Carnitine-CoA Ligase, encoded by b0037.
- ATP + CoA + L-Carnitine → ADP + L-Carnitinyl-CoA + Phosphate in the cytosol. Carnitine-CoA Ligase, encoded by b0037.
- Formate [periplasm] + 2 H+ [cytosol] + Ubiquinone-8 [cytosol] → CO2 [periplasm] + H+ [periplasm] + Ubiquinol-8 [cytosol]. Formate dehydrogenase (quinone-8) (periplasm), encoded by (b3893 and b3894 and b3892) or (b1474 and b1476 and b1475).
- 2dmmq8 + sn-Glycerol 3-phosphate → 2-Demethylmenaquinol 8 + Dihydroxyacetone phosphate in the cytosol. Glycerol-3-phosphate dehydrogenase (demethylmenaquinone-8) (EC 1.1.99.5), encoded by b2243 and b2242 and b2241.
- 2-Demethylmenaquinol 8 + H+ + Trimethylamine N-oxide → 2dmmq8 + H2O + Trimethylamine in the cytosol. Trimethylamine N-oxide reductase (demethylmenaquinol 8), encoded by b0895 and b0896 and b0894.
- 2dmmq8 + H+ + NADH → 2-Demethylmenaquinol 8 + NAD+ in the cytosol. NADH dehydrogenase (demethylmenaquinone-8 & 0 protons), encoded by b1109 or b1004 or b0046 or b3713.
- 2-Demethylmenaquinol 8 + Dimethyl sulfoxide → 2dmmq8 + Dimethyl sulfide + H2O in the cytosol. Dimethyl sulfoxide reductase (Demethylmenaquinol 8), encoded by b0895 and b0896 and b0894.
- 2dmmq8 + H+ + NADPH → 2-Demethylmenaquinol 8 + NADP+ in the cytosol. NADPH Quinone Reductase (2-Demethylmenaquinone-8), encoded by b3028.
- 2-Demethylmenaquinol 8 [cytosol] + H+ [periplasm] + Trimethylamine N-oxide [periplasm] → 2dmmq8 [cytosol] + H2O [periplasm] + Trimethylamine [periplasm]. Trimethylamine N-oxide reductase (demethylmenaquinol 8) (periplasm), encoded by (b0997 and b0996) or (b1872 and b1873).
- 2dmmq8 [cytosol] + H2 [cytosol] + 2 H+ [cytosol] → 2-Demethylmenaquinol 8 [cytosol] + 2 H+ [periplasm]. Hydrogenase (Demethylmenaquinone-8: 2 protons) (periplasm) (EC 1.18.99.1), encoded by (b0973 and b0974 and b0972) or (b2994 and b2997 and b2996 and b2995).
- 2-Demethylmenaquinol 8 [cytosol] + Dimethyl sulfoxide [periplasm] → 2dmmq8 [cytosol] + Dimethyl sulfide [periplasm] + H2O [periplasm]. Dimethyl sulfoxide reductase (Demethylmenaquinol 8) (periplasm), encoded by b1872 and b1873.
- 2dmmq8 [cytosol] + 4 H+ [cytosol] + NADH [cytosol] → 2-Demethylmenaquinol 8 [cytosol] + 3 H+ [periplasm] + NAD+ [cytosol]. NADH dehydrogenase (demethylmenaquinone-8 & 3 protons) (periplasm) (EC 1.6.5.3), encoded by b2279 and b2277 and b2284 and b2282 and b2278 and b2288 and b2276 and b2287 and b2283 and b2281 and b2286 and b2280 and b2285.
- H+ + mqn8 + NADH → Menaquinol 8 + NAD+ in the cytosol. NADH dehydrogenase (menaquinone-8 & 0 protons), encoded by b1109 or b3713 or b0046 or b1004.
- Dimethyl sulfoxide + Menaquinol 8 → Dimethyl sulfide + H2O + mqn8 in the cytosol. Dimethyl sulfoxide reductase (Menaquinol 8), encoded by (b1589 and b1590 and b1588 and b1587) or (b0895 and b0896 and b0894).
- sn-Glycerol 3-phosphate + mqn8 → Dihydroxyacetone phosphate + Menaquinol 8 in the cytosol. Glycerol-3-phosphate dehydrogenase (menaquinone-8), encoded by b2243 and b2242 and b2241.
- Trimethylamine N-oxide + H+ + Menaquinol 8 → Trimethylamine + H2O + mqn8 in the cytosol. Trimethylamine N-oxide reductase (menaquinol 8), encoded by (b0895 and b0896 and b0894) or (b1589 and b1590 and b1588 and b1587).
- H2 [cytosol] + 2 H+ [cytosol] + mqn8 [cytosol] → 2 H+ [periplasm] + Menaquinol 8 [cytosol]. Hydrogenase (menaquinone8: 2 protons) (periplasm), encoded by (b0973 and b0974 and b0972) or (b2994 and b2997 and b2996 and b2995).
- 2 H+ [cytosol] + Menaquinol 8 [cytosol] + Nitrate [cytosol] → H2O [cytosol] + 2 H+ [periplasm] + mqn8 [cytosol] + Nitrite [cytosol]. Nitrate reductase (Menaquinol-8) (periplasm), encoded by (b1467 and b1468 and b1466 and b1465) or (b1224 and b1227 and b1226 and b1225).
- L-Lactate + mqn8 → Menaquinol 8 + Pyruvate in the cytosol. L-Lactate dehydrogenase (menaquinone) (EC 1.1.2.3), encoded by (b0306 and b0308 and b0307) or b3605.
- Trimethylamine N-oxide [periplasm] + H+ [periplasm] + Menaquinol 8 [cytosol] → Trimethylamine [periplasm] + H2O [periplasm] + mqn8 [cytosol]. Trimethylamine N-oxide reductase (menaquinol 8) (periplasm), encoded by (b0997 and b0996) or (b1872 and b1873).
- H+ + mqn8 + NADPH → Menaquinol 8 + NADP+ in the cytosol. NADPH Quinone Reductase (Menaquinone-8), encoded by b3028.
- Dimethyl sulfoxide [periplasm] + Menaquinol 8 [cytosol] → Dimethyl sulfide [periplasm] + H2O [periplasm] + mqn8 [cytosol]. Dimethyl sulfoxide reductase (Menaquinol 8) (periplasm), encoded by b1872 and b1873.
- 4 H+ [cytosol] + mqn8 [cytosol] + NADH [cytosol] → 3 H+ [periplasm] + Menaquinol 8 [cytosol] + NAD+ [cytosol]. NADH dehydrogenase (menaquinone-8 & 3 protons) (periplasm) (EC 1.6.5.3), encoded by b2279 and b2277 and b2284 and b2282 and b2278 and b2288 and b2276 and b2287 and b2283 and b2281 and b2286 and b2280 and b2285.
- 2 H+ [cytosol] + Menaquinol 8 [cytosol] + 0.5 O2 [cytosol] → H2O [cytosol] + 2 H+ [periplasm] + mqn8 [cytosol]. Cytochrome oxidase bd (menaquinol-8: 2 protons) (periplasm), encoded by b0978 and b0979.
- Formate [periplasm] + 2 H+ [cytosol] + mqn8 [cytosol] → CO2 [periplasm] + H+ [periplasm] + Menaquinol 8 [cytosol]. Formate Dehydrogenase (menaquinone-8) (periplasm), encoded by (b1474 and b1476 and b1475) or (b3893 and b3894 and b3892).
- Menaquinol 8 + 2 O2 → 2 H+ + mqn8 + 2 Superoxide anion in the cytosol. Quinol monooxygenase (menaquinol 8), encoded by b3029.